Oxidative Phosphorylation in an organism or community that the file does not name (part 6 of 7)
Subsystem of H_sapiens_RECON1 (ankueken/SCC), a genome-scale metabolic model of an organism or community that the file does not name. It holds 18 reactions and 117 genes.

(continued) and 10476_AT2 and 521_AT1 and 10632_AT1 and 522_AT5 and 9551_AT2) or (4905_AT1 and 9551_AT1 and 515_AT3 and 10476_AT2 and 522_AT1 and 516_AT2 and 521_AT1 and 10632_AT1) or (4905_AT1 and 9551_AT1 and 10476_AT2 and 522_AT1 and 521_AT1 and 515_AT1 and 10632_AT1 and 518_AT2) or (4905_AT1 and 9551_AT1 and 515_AT3 and 521_AT1 and 518_AT1 and 10632_AT1 and 10476_AT1 and 522_AT4) or (4905_AT1 and 515_AT3 and 521_AT1 and 10632_AT1 and 10476_AT1 and 517_AT2 and 9551_AT3 and 522_AT5) or (4905_AT1 and 9551_AT1 and 516_AT2 and 521_AT1 and 515_AT1 and 10632_AT1 and 10476_AT1 and 522_AT5) or (4905_AT1 and 9551_AT1 and 515_AT3 and 521_AT1 and 10632_AT1 and 10476_AT1 and 518_AT2 and 522_AT3) or (518_AT3 and 4905_AT1 and 522_AT1 and 521_AT1 and 515_AT1 and 10632_AT1 and 10476_AT1 and 9551_AT2) or (518_AT3 and 4905_AT1 and 9551_AT1 and 515_AT3 and 521_AT1 and 10632_AT1 and 10476_AT1 and 522_AT4) or (517_AT1 and 4905_AT1 and 9551_AT1 and 522_AT1 and 521_AT1 and 515_AT1 and 10632_AT1 and 10476_AT1) or (518_AT3 and 4905_AT1 and 515_AT3 and 10476_AT2 and 522_AT1 and 521_AT1 and 10632_AT1 and 9551_AT3) or (518_AT3 and 4905_AT1 and 515_AT2 and 10476_AT2 and 521_AT1 and 10632_AT1 and 9551_AT3 and 522_AT4) or (4905_AT1 and 9551_AT1 and 515_AT2 and 10476_AT2 and 521_AT1 and 10632_AT1 and 517_AT2 and 522_AT4) or (4905_AT1 and 515_AT3 and 10476_AT2 and 522_AT1 and 521_AT1 and 518_AT1 and 10632_AT1 and 9551_AT2) or (4905_AT1 and 9551_AT1 and 515_AT2 and 522_AT1 and 521_AT1 and 518_AT1 and 10632_AT1 and 10476_AT1) or (517_AT1 and 4905_AT1 and 521_AT1 and 515_AT1 and 10632_AT1 and 10476_AT1 and 9551_AT3 and 522_AT5) or (4905_AT1 and 515_AT3 and 521_AT1 and 518_AT1 and 10632_AT1 and 10476_AT1 and 9551_AT3 and 522_AT4) or (4905_AT1 and 9551_AT1 and 515_AT2 and 10476_AT2 and 522_AT1 and 516_AT2 and 521_AT1 and 10632_AT1) or (517_AT1 and 4905_AT1 and 515_AT3 and 10476_AT2 and 522_AT1 and 521_AT1 and 10632_AT1 and 9551_AT2) or (4905_AT1 and 521_AT1 and 515_AT1 and 10632_AT1 and 10476_AT1 and 517_AT2 and 522_AT5 and 9551_AT2) or (4905_AT1 and 516_AT1 and 515_AT2 and 521_AT1 and 10632_AT1 and 10476_AT1 and 9551_AT2 and 522_AT3) or (517_AT1 and 4905_AT1 and 515_AT2 and 521_AT1 and 10632_AT1 and 10476_AT1 and 522_AT4 and 9551_AT2) or (4905_AT1 and 9551_AT1 and 515_AT3 and 10476_AT2 and 521_AT1 and 10632_AT1 and 517_AT2 and 522_AT4) or (518_AT3 and 4905_AT1 and 522_AT2 and 10476_AT2 and 521_AT1 and 515_AT1 and 10632_AT1 and 9551_AT3) or (4905_AT1 and 516_AT1 and 515_AT3 and 10476_AT2 and 522_AT1 and 521_AT1 and 10632_AT1 and 9551_AT2) or (4905_AT1 and 516_AT1 and 9551_AT1 and 515_AT3 and 522_AT1 and 521_AT1 and 10632_AT1 and 10476_AT1) or (4905_AT1 and 516_AT1 and 515_AT3 and 10476_AT2 and 522_AT1 and 521_AT1 and 10632_AT1 and 9551_AT3) or (4905_AT1 and 515_AT3 and 516_AT2 and 521_AT1 and 10632_AT1 and 10476_AT1 and 522_AT5 and 9551_AT2) or (4905_AT1 and 515_AT2 and 521_AT1 and 518_AT1 and 10632_AT1 and 10476_AT1 and 9551_AT3 and 522_AT4) or (517_AT1 and 4905_AT1 and 9551_AT1 and 515_AT3 and 10476_AT2 and 522_AT1 and 521_AT1 and 10632_AT1) or (4905_AT1 and 522_AT2 and 10476_AT2 and 521_AT1 and 515_AT1 and 10632_AT1 and 517_AT2 and 9551_AT2) or (4905_AT1 and 516_AT1 and 10476_AT2 and 521_AT1 and 515_AT1 and 10632_AT1 and 9551_AT3 and 522_AT4) or (4905_AT1 and 515_AT3 and 521_AT1 and 10632_AT1 and 10476_AT1 and 517_AT2 and 9551_AT2 and 522_AT3) or (518_AT3 and 4905_AT1 and 9551_AT1 and 515_AT3 and 521_AT1 and 10632_AT1 and 10476_AT1 and 522_AT5) or (4905_AT1 and 10476_AT2 and 521_AT1 and 515_AT1 and 10632_AT1 and 9551_AT3 and 518_AT2 and 522_AT3) or (517_AT1 and 4905_AT1 and 521_AT1 and 515_AT1 and 10632_AT1 and 10476_AT1 and 522_AT4 and 9551_AT2) or (517_AT1 and 4905_AT1 and 515_AT3 and 10476_AT2 and 521_AT1 and 10632_AT1 and 9551_AT3 and 522_AT3) or (4905_AT1 and 9551_AT1 and 515_AT2 and 10476_AT2 and 522_AT1 and 521_AT1 and 10632_AT1 and 518_AT2) or (4905_AT1 and 515_AT3 and 521_AT1 and 10632_AT1 and 10476_AT1 and 9551_AT3 and 518_AT2 and 522_AT3) or (517_AT1 and 4905_AT1 and 515_AT2 and 10476_AT2 and 521_AT1 and 10632_AT1 and 9551_AT3 and 522_AT5) or (4905_AT1 and 522_AT2 and 10476_AT2 and 521_AT1 and 518_AT1 and 515_AT1 and 10632_AT1 and 9551_AT2) or (517_AT1 and 4905_AT1 and 9551_AT1 and 522_AT2 and 10476_AT2 and 521_AT1 and 515_AT1 and 10632_AT1) or (4905_AT1 and 515_AT2 and 10476_AT2 and 521_AT1 and 10632_AT1 and 517_AT2 and 522_AT5 and 9551_AT2) or (4905_AT1 and 516_AT1 and 10476_AT2 and 521_AT1 and 515_AT1 and 10632_AT1 and 522_AT5 and 9551_AT2) or (517_AT1 and 4905_AT1 and 10476_AT2 and 521_AT1 and 515_AT1 and 10632_AT1 and 9551_AT3 and 522_AT4) or (4905_AT1 and 515_AT2 and 10476_AT2 and 522_AT1 and 521_AT1 and 10632_AT1 and 518_AT2 and 9551_AT2) or (4905_AT1 and 9551_AT1 and 515_AT3 and 522_AT2 and 10476_AT2 and 521_AT1 and 10632_AT1 and 517_AT2) or (4905_AT1 and 9551_AT1 and 10476_AT2 and 522_AT1 and 521_AT1 and 515_AT1 and 10632_AT1 and 517_AT2) or (4905_AT1 and 10476_AT2 and 522_AT1 and 516_AT2 and 521_AT1 and 515_AT1 and 10632_AT1 and 9551_AT2) or (518_AT3 and 4905_AT1 and 9551_AT1 and 515_AT2 and 521_AT1 and 10632_AT1 and 10476_AT1 and 522_AT3) or (4905_AT1 and 516_AT1 and 522_AT1 and 521_AT1 and 515_AT1 and 10632_AT1 and 10476_AT1 and 9551_AT2) or (4905_AT1 and 516_AT1 and 9551_AT1 and 10476_AT2 and 521_AT1 and 515_AT1 and 10632_AT1 and 522_AT3) or (4905_AT1 and 522_AT2 and 515_AT2 and 521_AT1 and 10632_AT1 and 10476_AT1 and 517_AT2 and 9551_AT2) or (4905_AT1 and 9551_AT1 and 515_AT2 and 10476_AT2 and 522_AT1 and 521_AT1 and 518_AT1 and 10632_AT1) or (517_AT1 and 4905_AT1 and 9551_AT1 and 515_AT3 and 521_AT1 and 10632_AT1 and 10476_AT1 and 522_AT4) or (4905_AT1 and 9551_AT1 and 515_AT2 and 10476_AT2 and 521_AT1 and 518_AT1 and 10632_AT1 and 522_AT3) or (517_AT1 and 4905_AT1 and 515_AT3 and 10476_AT2 and 521_AT1 and 10632_AT1 and 9551_AT3 and 522_AT5) or (518_AT3 and 4905_AT1 and 9551_AT1 and 515_AT3 and 10476_AT2 and 521_AT1 and 10632_AT1 and 522_AT4) or (4905_AT1 and 10476_AT2 and 522_AT1 and 521_AT1 and 518_AT1 and 515_AT1 and 10632_AT1 and 9551_AT2) or (4905_AT1 and 515_AT3 and 522_AT2 and 10476_AT2 and 521_AT1 and 518_AT1 and 10632_AT1 and 9551_AT3) or (4905_AT1 and 9551_AT1 and 515_AT3 and 516_AT2 and 521_AT1 and 10632_AT1 and 10476_AT1 and 522_AT4) or (4905_AT1 and 9551_AT1 and 515_AT3 and 10476_AT2 and 516_AT2 and 521_AT1 and 10632_AT1 and 522_AT3) or (4905_AT1 and 9551_AT1 and 515_AT2 and 10476_AT2 and 521_AT1 and 10632_AT1 and 522_AT5 and 518_AT2) or (4905_AT1 and 522_AT2 and 521_AT1 and 515_AT1 and 10632_AT1 and 10476_AT1 and 517_AT2 and 9551_AT2) or (4905_AT1 and 516_AT1 and 515_AT2 and 10476_AT2 and 521_AT1 and 10632_AT1 and 9551_AT3 and 522_AT4) or (517_AT1 and 4905_AT1 and 521_AT1 and 515_AT1 and 10632_AT1 and 10476_AT1 and 522_AT5 and 9551_AT2) or (4905_AT1 and 515_AT2 and 10476_AT2 and 522_AT1 and 521_AT1 and 10632_AT1 and 517_AT2 and 9551_AT3) or (4905_AT1 and 9551_AT1 and 522_AT2 and 515_AT2 and 521_AT1 and 10632_AT1 and 10476_AT1 and 517_AT2) or (518_AT3 and 4905_AT1 and 10476_AT2 and 521_AT1 and 515_AT1 and 10632_AT1 and 9551_AT3 and 522_AT4) or (517_AT1 and 4905_AT1 and 9551_AT1 and 522_AT2 and 515_AT2 and 521_AT1 and 10632_AT1 and 10476_AT1) or (4905_AT1 and 515_AT3 and 10476_AT2 and 521_AT1 and 10632_AT1 and 9551_AT3 and 518_AT2 and 522_AT3) or (517_AT1 and 4905_AT1 and 515_AT2 and 10476_AT2 and 522_AT1 and 521_AT1 and 10632_AT1 and 9551_AT3) or (4905_AT1 and 9551_AT1 and 522_AT1 and 521_AT1 and 515_AT1 and 10632_AT1 and 10476_AT1 and 518_AT2) or (4905_AT1 and 515_AT2 and 10476_AT2 and 521_AT1 and 10632_AT1 and 522_AT4 and 518_AT2 and 9551_AT2) or (4905_AT1 and 9551_AT1 and 515_AT3 and 521_AT1 and 518_AT1 and 10632_AT1 and 10476_AT1 and 522_AT3) or (4905_AT1 and 9551_AT1 and 515_AT3 and 522_AT2 and 521_AT1 and 518_AT1 and 10632_AT1 and 10476_AT1) or (518_AT3 and 4905_AT1 and 515_AT3 and 10476_AT2 and 521_AT1 and 10632_AT1 and 522_AT5 and 9551_AT2) or (518_AT3 and 4905_AT1 and 515_AT2 and 521_AT1 and 10632_AT1 and 10476_AT1 and 9551_AT3 and 522_AT5) or (4905_AT1 and 515_AT2 and 10476_AT2 and 516_AT2 and 521_AT1 and 10632_AT1 and 9551_AT2 and 522_AT3) or (4905_AT1 and 521_AT1 and 515_AT1 and 10632_AT1 and 10476_AT1 and 522_AT4 and 518_AT2 and 9551_AT2) or (4905_AT1 and 10476_AT2 and 522_AT1 and 521_AT1 and 518_AT1 and 515_AT1 and 10632_AT1 and 9551_AT3) or (4905_AT1 and 9551_AT1 and 515_AT2 and 521_AT1 and 10632_AT1 and 10476_AT1 and 522_AT4 and 518_AT2) or (4905_AT1 and 522_AT1 and 521_AT1 and 518_AT1 and 515_AT1 and 10632_AT1 and 10476_AT1 and 9551_AT2) or (4905_AT1 and 515_AT2 and 10476_AT2 and 521_AT1 and 518_AT1 and 10632_AT1 and 9551_AT3 and 522_AT3) or (517_AT1 and 4905_AT1 and 515_AT3 and 522_AT2 and 521_AT1 and 10632_AT1 and 10476_AT1 and 9551_AT3) or (4905_AT1 and 522_AT2 and 515_AT2 and 10476_AT2 and 516_AT2 and 521_AT1 and 10632_AT1 and 9551_AT2) or (518_AT3 and 4905_AT1 and 10476_AT2 and 522_AT1 and 521_AT1 and 515_AT1 and 10632_AT1 and 9551_AT3) or (517_AT1 and 4905_AT1 and 522_AT1 and 521_AT1 and 515_AT1 and 10632_AT1 and 10476_AT1 and 9551_AT3) or (4905_AT1 and 515_AT3 and 521_AT1 and 10632_AT1 and 10476_AT1 and 518_AT2 and 9551_AT2 and 522_AT3) or (4905_AT1 and 9551_AT1 and 515_AT3 and 522_AT1 and 521_AT1 and 10632_AT1 and 10476_AT1 and 518_AT2) or (4905_AT1 and 515_AT3 and 10476_AT2 and 522_AT1 and 521_AT1 and 10632_AT1 and 517_AT2 and 9551_AT2) or (4905_AT1 and 515_AT3 and 521_AT1 and 10632_AT1 and 10476_AT1 and 517_AT2 and 9551_AT3 and 522_AT4) or (518_AT3 and 4905_AT1 and 521_AT1 and 515_AT1 and 10632_AT1 and 10476_AT1 and 9551_AT2 and 522_AT3) or (4905_AT1 and 9551_AT1 and 10476_AT2 and 521_AT1 and 515_AT1 and 10632_AT1 and 517_AT2 and 522_AT3) or (4905_AT1 and 515_AT2 and 10476_AT2 and 522_AT1 and 516_AT2 and 521_AT1 and 10632_AT1 and 9551_AT3) or (517_AT1 and 4905_AT1 and 9551_AT1 and 515_AT3 and 10476_AT2 and 521_AT1 and 10632_AT1 and 522_AT5) or (518_AT3 and 4905_AT1 and 515_AT3 and 522_AT2 and 521_AT1 and 10632_AT1 and 10476_AT1 and 9551_AT3) or (518_AT3 and 4905_AT1 and 9551_AT1 and 522_AT2 and 521_AT1 and 515_AT1 and 10632_AT1 and 10476_AT1) or (4905_AT1 and 515_AT2 and 516_AT2 and 521_AT1 and 10632_AT1 and 10476_AT1 and 9551_AT2 and 522_AT3) or (4905_AT1 and 515_AT2 and 521_AT1 and 10632_AT1 and 10476_AT1 and 517_AT2 and 9551_AT3 and 522_AT5) or (4905_AT1 and 516_AT1 and 515_AT3 and 522_AT1 and 521_AT1 and 10632_AT1 and 10476_AT1 and 9551_AT3) or (518_AT3 and 4905_AT1 and 9551_AT1 and 515_AT2 and 521_AT1 and 10632_AT1 and 10476_AT1 and 522_AT5) or (4905_AT1 and 516_AT1 and 9551_AT1 and 515_AT3 and 522_AT2 and 521_AT1 and 10632_AT1 and 10476_AT1) or (4905_AT1 and 9551_AT1 and 515_AT2 and 516_AT2 and 521_AT1 and 10632_AT1 and 10476_AT1 and 522_AT5) or (4905_AT1 and 521_AT1 and 518_AT1 and 515_AT1 and 10632_AT1 and 10476_AT1 and 522_AT4 and 9551_AT2) or (517_AT1 and 4905_AT1 and 515_AT2 and 10476_AT2 and 522_AT1 and 521_AT1 and 10632_AT1 and 9551_AT2) or (4905_AT1 and 516_AT1 and 515_AT2 and 521_AT1 and 10632_AT1 and 10476_AT1 and 522_AT4 and 9551_AT2) or (4905_AT1 and 9551_AT1 and 515_AT3 and 10476_AT2 and 521_AT1 and 518_AT1 and 10632_AT1 and 522_AT3) or (4905_AT1 and 515_AT3 and 10476_AT2 and 521_AT1 and 518_AT1 and 10632_AT1 and 522_AT5 and 9551_AT2) or (4905_AT1 and 516_AT1 and 515_AT3 and 10476_AT2 and 521_AT1 and 10632_AT1 and 522_AT5 and 9551_AT2) or (518_AT3 and 4905_AT1 and 515_AT3 and 522_AT1 and 521_AT1 and 10632_AT1 and 10476_AT1 and 9551_AT2) or (4905_AT1 and 516_AT2 and 521_AT1 and 515_AT1 and 10632_AT1 and 10476_AT1 and 522_AT4 and 9551_AT2) or (4905_AT1 and 516_AT1 and 515_AT3 and 10476_AT2 and 521_AT1 and 10632_AT1 and 9551_AT3 and 522_AT5) or (518_AT3 and 4905_AT1 and 9551_AT1 and 10476_AT2 and 522_AT1 and 521_AT1 and 515_AT1 and 10632_AT1) or (4905_AT1 and 515_AT3 and 522_AT2 and 521_AT1 and 10632_AT1 and 10476_AT1 and 518_AT2 and 9551_AT2) or (4905_AT1 and 522_AT1 and 516_AT2 and 521_AT1 and 515_AT1 and 10632_AT1 and 10476_AT1 and 9551_AT3) or (4905_AT1 and 515_AT2 and 521_AT1 and 518_AT1 and 10632_AT1 and 10476_AT1 and 9551_AT2 and 522_AT3) or (4905_AT1 and 521_AT1 and 515_AT1 and 10632_AT1 and 10476_AT1 and 517_AT2 and 9551_AT3 and 522_AT5) or (4905_AT1 and 515_AT2 and 10476_AT2 and 521_AT1 and 10632_AT1 and 517_AT2 and 9551_AT3 and 522_AT3) or (4905_AT1 and 9551_AT1 and 515_AT3 and 10476_AT2 and 522_AT1 and 521_AT1 and 10632_AT1 and 518_AT2) or (4905_AT1 and 515_AT3 and 522_AT1 and 521_AT1 and 10632_AT1 and 10476_AT1 and 517_AT2 and 9551_AT3) or (517_AT1 and 4905_AT1 and 9551_AT1 and 515_AT2 and 10476_AT2 and 522_AT1 and 521_AT1 and 10632_AT1) or (4905_AT1 and 9551_AT1 and 515_AT2 and 10476_AT2 and 516_AT2 and 521_AT1 and 10632_AT1 and 522_AT4) or (4905_AT1 and 9551_AT1 and 522_AT2 and 10476_AT2 and 521_AT1 and 515_AT1 and 10632_AT1 and 517_AT2) or (4905_AT1 and 516_AT1 and 10476_AT2 and 521_AT1 and 515_AT1 and 10632_AT1 and 522_AT4 and 9551_AT2) or (4905_AT1 and 516_AT1 and 521_AT1 and 515_AT1 and 10632_AT1 and 10476_AT1 and 522_AT5 and 9551_AT2) or (4905_AT1 and 516_AT2 and 521_AT1 and 515_AT1 and 10632_AT1 and 10476_AT1 and 522_AT5 and 9551_AT2) or (4905_AT1 and 516_AT2 and 521_AT1 and 515_AT1 and 10632_AT1 and 10476_AT1 and 9551_AT2 and 522_AT3) or (4905_AT1 and 516_AT1 and 522_AT2 and 521_AT1 and 515_AT1 and 10632_AT1 and 10476_AT1 and 9551_AT2) or (517_AT1 and 4905_AT1 and 10476_AT2 and 521_AT1 and 515_AT1 and 10632_AT1 and 522_AT4 and 9551_AT2) or (4905_AT1 and 9551_AT1 and 515_AT3 and 516_AT2 and 521_AT1 and 10632_AT1 and 10476_AT1 and 522_AT3) or (4905_AT1 and 10476_AT2 and 521_AT1 and 518_AT1 and 515_AT1 and 10632_AT1 and 9551_AT3 and 522_AT5) or (4905_AT1 and 9551_AT1 and 515_AT2 and 521_AT1 and 10632_AT1 and 10476_AT1 and 522_AT5 and 518_AT2) or (517_AT1 and 4905_AT1 and 515_AT3 and 522_AT1 and 521_AT1 and 10632_AT1 and 10476_AT1 and 9551_AT3) or (4905_AT1 and 515_AT3 and 521_AT1 and 10632_AT1 and 10476_AT1 and 9551_AT3 and 522_AT5 and 518_AT2) or (4905_AT1 and 522_AT2 and 521_AT1 and 515_AT1 and 10632_AT1 and 10476_AT1 and 518_AT2 and 9551_AT2) or (517_AT1 and 4905_AT1 and 9551_AT1 and 515_AT3 and 522_AT1 and 521_AT1 and 10632_AT1 and 10476_AT1) or (518_AT3 and 4905_AT1 and 9551_AT1 and 515_AT2 and 10476_AT2 and 522_AT1 and 521_AT1 and 10632_AT1) or (4905_AT1 and 515_AT3 and 521_AT1 and 518_AT1 and 10632_AT1 and 10476_AT1 and 522_AT5 and 9551_AT2) or (518_AT3 and 4905_AT1 and 515_AT3 and 10476_AT2 and 521_AT1 and 10632_AT1 and 9551_AT3 and 522_AT3) or (518_AT3 and 4905_AT1 and 9551_AT1 and 515_AT2 and 521_AT1 and 10632_AT1 and 10476_AT1 and 522_AT4) or (517_AT1 and 4905_AT1 and 10476_AT2 and 521_AT1 and 515_AT1 and 10632_AT1 and 9551_AT3 and 522_AT3) or (4905_AT1 and 515_AT2 and 10476_AT2 and 516_AT2 and 521_AT1 and 10632_AT1 and 522_AT5 and 9551_AT2) or (4905_AT1 and 9551_AT1 and 10476_AT2 and 521_AT1 and 518_AT1 and 515_AT1 and 10632_AT1 and 522_AT5) or (4905_AT1 and 521_AT1 and 515_AT1 and 10632_AT1 and 10476_AT1 and 517_AT2 and 9551_AT2 and 522_AT3) or (4905_AT1 and 522_AT2 and 515_AT2 and 10476_AT2 and 521_AT1 and 10632_AT1 and 518_AT2 and 9551_AT2) or (4905_AT1 and 515_AT3 and 522_AT2 and 521_AT1 and 10632_AT1 and 10476_AT1 and 517_AT2 and 9551_AT2) or (518_AT3 and 4905_AT1 and 9551_AT1 and 521_AT1 and 515_AT1 and 10632_AT1 and 10476_AT1 and 522_AT4) or (4905_AT1 and 516_AT1 and 515_AT2 and 10476_AT2 and 521_AT1 and 10632_AT1 and 9551_AT3 and 522_AT3) or (518_AT3 and 4905_AT1 and 522_AT1 and 521_AT1 and 515_AT1 and 10632_AT1 and 10476_AT1 and 9551_AT3) or (518_AT3 and 4905_AT1 and 9551_AT1 and 10476_AT2 and 521_AT1 and 515_AT1 and 10632_AT1 and 522_AT3) or (517_AT1 and 4905_AT1 and 515_AT2 and 521_AT1 and 10632_AT1 and 10476_AT1 and 9551_AT2 and 522_AT3) or (4905_AT1 and 9551_AT1 and 10476_AT2 and 521_AT1 and 518_AT1 and 515_AT1 and 10632_AT1 and 522_AT4) or (4905_AT1 and 9551_AT1 and 10476_AT2 and 516_AT2 and 521_AT1 and 515_AT1 and 10632_AT1 and 522_AT5) or (4905_AT1 and 9551_AT1 and 10476_AT2 and 516_AT2 and 521_AT1 and 515_AT1 and 10632_AT1 and 522_AT4) or (4905_AT1 and 515_AT2 and 10476_AT2 and 521_AT1 and 10632_AT1 and 9551_AT3 and 518_AT2 and 522_AT3) or (4905_AT1 and 9551_AT1 and 522_AT2 and 515_AT2 and 521_AT1 and 518_AT1 and 10632_AT1 and 10476_AT1) or (4905_AT1 and 515_AT2 and 521_AT1 and 518_AT1 and 10632_AT1 and 10476_AT1 and 9551_AT3 and 522_AT3) or (4905_AT1 and 515_AT3 and 521_AT1 and 518_AT1 and 10632_AT1 and 10476_AT1 and 9551_AT3 and 522_AT3) or (4905_AT1 and 515_AT3 and 10476_AT2 and 516_AT2 and 521_AT1 and 10632_AT1 and 9551_AT3 and 522_AT5) or (4905_AT1 and 516_AT1 and 515_AT2 and 521_AT1 and 10632_AT1 and 10476_AT1 and 522_AT5 and 9551_AT2) or (517_AT1 and 4905_AT1 and 9551_AT1 and 10476_AT2 and 521_AT1 and 515_AT1 and 10632_AT1 and 522_AT4) or (4905_AT1 and 515_AT2 and 10476_AT2 and 521_AT1 and 518_AT1 and 10632_AT1 and 9551_AT3 and 522_AT4) or (4905_AT1 and 522_AT2 and 515_AT2 and 516_AT2 and 521_AT1 and 10632_AT1 and 10476_AT1 and 9551_AT3) or (4905_AT1 and 515_AT3 and 10476_AT2 and 522_AT1 and 521_AT1 and 518_AT1 and 10632_AT1 and 9551_AT3) or (4905_AT1 and 10476_AT2 and 521_AT1 and 515_AT1 and 10632_AT1 and 517_AT2 and 9551_AT3 and 522_AT4) or (4905_AT1 and 9551_AT1 and 515_AT3 and 10476_AT2 and 521_AT1 and 10632_AT1 and 522_AT4 and 518_AT2) or (517_AT1 and 4905_AT1 and 9551_AT1 and 522_AT2 and 521_AT1 and 515_AT1 and 10632_AT1 and 10476_AT1) or (4905_AT1 and 522_AT2 and 521_AT1 and 515_AT1 and 10632_AT1 and 10476_AT1 and 517_AT2 and 9551_AT3) or (4905_AT1 and 515_AT3 and 10476_AT2 and 516_AT2 and 521_AT1 and 10632_AT1 and 9551_AT2 and 522_AT3) or (4905_AT1 and 9551_AT1 and 515_AT2 and 10476_AT2 and 522_AT1 and 521_AT1 and 10632_AT1 and 517_AT2) or (4905_AT1 and 515_AT2 and 521_AT1 and 10632_AT1 and 10476_AT1 and 9551_AT3 and 522_AT4 and 518_AT2) or (518_AT3 and 4905_AT1 and 10476_AT2 and 522_AT1 and 521_AT1 and 515_AT1 and 10632_AT1 and 9551_AT2) or (4905_AT1 and 9551_AT1 and 515_AT3 and 10476_AT2 and 522_AT1 and 521_AT1 and 518_AT1 and 10632_AT1) or (4905_AT1 and 9551_AT1 and 10476_AT2 and 521_AT1 and 515_AT1 and 10632_AT1 and 517_AT2 and 522_AT4) or (4905_AT1 and 516_AT1 and 10476_AT2 and 521_AT1 and 515_AT1 and 10632_AT1 and 9551_AT3 and 522_AT5) or (517_AT1 and 4905_AT1 and 515_AT2 and 522_AT1 and 521_AT1 and 10632_AT1 and 10476_AT1 and 9551_AT3) or (4905_AT1 and 515_AT3 and 521_AT1 and 10632_AT1 and 10476_AT1 and 522_AT4 and 518_AT2 and 9551_AT2) or (517_AT1 and 4905_AT1 and 515_AT3 and 521_AT1 and 10632_AT1 and 10476_AT1 and 522_AT5 and 9551_AT2) or (518_AT3 and 4905_AT1 and 515_AT2 and 10476_AT2 and 521_AT1 and 10632_AT1 and 9551_AT2 and 522_AT3) or (4905_AT1 and 516_AT1 and 515_AT3 and 521_AT1 and 10632_AT1 and 10476_AT1 and 9551_AT3 and 522_AT4) or (4905_AT1 and 516_AT1 and 515_AT2 and 521_AT1 and 10632_AT1 and 10476_AT1 and 9551_AT3 and 522_AT5) or (4905_AT1 and 516_AT1 and 515_AT3 and 10476_AT2 and 521_AT1 and 10632_AT1 and 9551_AT3 and 522_AT4) or (4905_AT1 and 515_AT3 and 521_AT1 and 10632_AT1 and 10476_AT1 and 517_AT2 and 522_AT5 and 9551_AT2) or (4905_AT1 and 515_AT3 and 522_AT2 and 10476_AT2 and 521_AT1 and 10632_AT1 and 517_AT2 and 9551_AT2) or (518_AT3 and 4905_AT1 and 9551_AT1 and 522_AT1 and 521_AT1 and 515_AT1 and 10632_AT1 and 10476_AT1) or (518_AT3 and 4905_AT1 and 515_AT3 and 521_AT1 and 10632_AT1 and 10476_AT1 and 9551_AT3 and 522_AT4) or (4905_AT1 and 522_AT2 and 515_AT2 and 521_AT1 and 518_AT1 and 10632_AT1 and 10476_AT1 and 9551_AT2) or (517_AT1 and 4905_AT1 and 522_AT2 and 515_AT2 and 10476_AT2 and 521_AT1 and 10632_AT1 and 9551_AT3) or (4905_AT1 and 9551_AT1 and 10476_AT2 and 516_AT2 and 521_AT1 and 515_AT1 and 10632_AT1 and 522_AT3) or (4905_AT1 and 516_AT1 and 9551_AT1 and 522_AT2 and 515_AT2 and 10476_AT2 and 521_AT1 and 10632_AT1) or (4905_AT1 and 522_AT2 and 515_AT2 and 10476_AT2 and 521_AT1 and 10632_AT1 and 517_AT2 and 9551_AT3) or (4905_AT1 and 516_AT1 and 9551_AT1 and 521_AT1 and 515_AT1 and 10632_AT1 and 10476_AT1 and 522_AT4) or (4905_AT1 and 522_AT2 and 515_AT2 and 516_AT2 and 521_AT1 and 10632_AT1 and 10476_AT1 and 9551_AT2) or (4905_AT1 and 516_AT1 and 9551_AT1 and 515_AT2 and 521_AT1 and 10632_AT1 and 10476_AT1 and 522_AT4) or (518_AT3 and 4905_AT1 and 521_AT1 and 515_AT1 and 10632_AT1 and 10476_AT1 and 522_AT4 and 9551_AT2) or (518_AT3 and 4905_AT1 and 515_AT3 and 521_AT1 and 10632_AT1 and 10476_AT1 and 9551_AT3 and 522_AT3) or (4905_AT1 and 522_AT1 and 521_AT1 and 515_AT1 and 10632_AT1 and 10476_AT1 and 518_AT2 and 9551_AT2) or (4905_AT1 and 515_AT3 and 10476_AT2 and 521_AT1 and 518_AT1 and 10632_AT1 and 9551_AT3 and 522_AT3) or (4905_AT1 and 9551_AT1 and 521_AT1 and 515_AT1 and 10632_AT1 and 10476_AT1 and 517_AT2 and 522_AT4) or (4905_AT1 and 516_AT1 and 9551_AT1 and 515_AT3 and 521_AT1 and 10632_AT1 and 10476_AT1 and 522_AT3) or (4905_AT1 and 516_AT1 and 515_AT2 and 10476_AT2 and 521_AT1 and 10632_AT1 and 9551_AT2 and 522_AT3) or (4905_AT1 and 521_AT1 and 518_AT1 and 515_AT1 and 10632_AT1 and 10476_AT1 and 9551_AT2 and 522_AT3) or (518_AT3 and 4905_AT1 and 521_AT1 and 515_AT1 and 10632_AT1 and 10476_AT1 and 9551_AT3 and 522_AT5) or (517_AT1 and 4905_AT1 and 9551_AT1 and 515_AT2 and 10476_AT2 and 521_AT1 and 10632_AT1 and 522_AT5) or (4905_AT1 and 10476_AT2 and 521_AT1 and 515_AT1 and 10632_AT1 and 517_AT2 and 522_AT5 and 9551_AT2) or (4905_AT1 and 9551_AT1 and 522_AT2 and 516_AT2 and 521_AT1 and 515_AT1 and 10632_AT1 and 10476_AT1) or (4905_AT1 and 516_AT1 and 10476_AT2 and 521_AT1 and 515_AT1 and 10632_AT1 and 9551_AT2 and 522_AT3) or (4905_AT1 and 9551_AT1 and 521_AT1 and 518_AT1 and 515_AT1 and 10632_AT1 and 10476_AT1 and 522_AT4) or (4905_AT1 and 515_AT2 and 521_AT1 and 10632_AT1 and 10476_AT1 and 517_AT2 and 522_AT4 and 9551_AT2) or (518_AT3 and 4905_AT1 and 515_AT3 and 522_AT2 and 10476_AT2 and 521_AT1 and 10632_AT1 and 9551_AT3) or (4905_AT1 and 516_AT1 and 521_AT1 and 515_AT1 and 10632_AT1 and 10476_AT1 and 9551_AT2 and 522_AT3) or (518_AT3 and 4905_AT1 and 515_AT2 and 10476_AT2 and 522_AT1 and 521_AT1 and 10632_AT1 and 9551_AT3) or (517_AT1 and 4905_AT1 and 10476_AT2 and 521_AT1 and 515_AT1 and 10632_AT1 and 522_AT5 and 9551_AT2) or (4905_AT1 and 9551_AT1 and 515_AT2 and 521_AT1 and 518_AT1 and 10632_AT1 and 10476_AT1 and 522_AT5) or (4905_AT1 and 9551_AT1 and 521_AT1 and 515_AT1 and 10632_AT1 and 10476_AT1 and 517_AT2 and 522_AT5) or (517_AT1 and 4905_AT1 and 521_AT1 and 515_AT1 and 10632_AT1 and 10476_AT1 and 9551_AT3 and 522_AT3) or (4905_AT1 and 515_AT2 and 516_AT2 and 521_AT1 and 10632_AT1 and 10476_AT1 and 9551_AT3 and 522_AT4) or (4905_AT1 and 515_AT2 and 10476_AT2 and 522_AT1 and 521_AT1 and 10632_AT1 and 9551_AT3 and 518_AT2) or (4905_AT1 and 515_AT3 and 521_AT1 and 518_AT1 and 10632_AT1 and 10476_AT1 and 522_AT4 and 9551_AT2) or (517_AT1 and 4905_AT1 and 522_AT2 and 10476_AT2 and 521_AT1 and 515_AT1 and 10632_AT1 and 9551_AT3) or (4905_AT1 and 515_AT3 and 10476_AT2 and 521_AT1 and 518_AT1 and 10632_AT1 and 522_AT4 and 9551_AT2) or (517_AT1 and 4905_AT1 and 515_AT3 and 521_AT1 and 10632_AT1 and 10476_AT1 and 9551_AT3 and 522_AT4) or (517_AT1 and 4905_AT1 and 9551_AT1 and 515_AT3 and 522_AT2 and 521_AT1 and 10632_AT1 and 10476_AT1) or (4905_AT1 and 522_AT2 and 516_AT2 and 521_AT1 and 515_AT1 and 10632_AT1 and 10476_AT1 and 9551_AT2) or (4905_AT1 and 516_AT1 and 521_AT1 and 515_AT1 and 10632_AT1 and 10476_AT1 and 9551_AT3 and 522_AT5) or (4905_AT1 and 516_AT1 and 9551_AT1 and 515_AT3 and 10476_AT2 and 521_AT1 and 10632_AT1 and 522_AT4) or (4905_AT1 and 515_AT3 and 10476_AT2 and 521_AT1 and 10632_AT1 and 522_AT4 and 518_AT2 and 9551_AT2) or (4905_AT1 and 516_AT1 and 515_AT2 and 522_AT1 and 521_AT1 and 10632_AT1 and 10476_AT1 and 9551_AT3) or (4905_AT1 and 10476_AT2 and 521_AT1 and 515_AT1 and 10632_AT1 and 517_AT2 and 522_AT4 and 9551_AT2) or (518_AT3 and 4905_AT1 and 522_AT2 and 515_AT2 and 521_AT1 and 10632_AT1 and 10476_AT1 and 9551_AT2) or (4905_AT1 and 516_AT1 and 515_AT3 and 10476_AT2 and 521_AT1 and 10632_AT1 and 9551_AT3 and 522_AT3) or (4905_AT1 and 515_AT2 and 10476_AT2 and 522_AT1 and 521_AT1 and 518_AT1 and 10632_AT1 and 9551_AT3) or (4905_AT1 and 522_AT2 and 515_AT2 and 10476_AT2 and 516_AT2 and 521_AT1 and 10632_AT1 and 9551_AT3) or (4905_AT1 and 9551_AT1 and 515_AT3 and 522_AT2 and 521_AT1 and 10632_AT1 and 10476_AT1 and 517_AT2) or (4905_AT1 and 522_AT2 and 515_AT2 and 521_AT1 and 10632_AT1 and 10476_AT1 and 9551_AT3 and 518_AT2) or (4905_AT1 and 9551_AT1 and 515_AT3 and 522_AT2 and 521_AT1 and 10632_AT1 and 10476_AT1 and 518_AT2) or (4905_AT1 and 10476_AT2 and 522_AT1 and 521_AT1 and 515_AT1 and 10632_AT1 and 9551_AT3 and 518_AT2) or (4905_AT1 and 9551_AT1 and 10476_AT2 and 521_AT1 and 515_AT1 and 10632_AT1 and 517_AT2 and 522_AT5) or (4905_AT1 and 9551_AT1 and 522_AT2 and 515_AT2 and 10476_AT2 and 521_AT1 and 10632_AT1 and 518_AT2) or (4905_AT1 and 515_AT3 and 10476_AT2 and 521_AT1 and 10632_AT1 and 517_AT2 and 522_AT5 and 9551_AT2) or (517_AT1 and 4905_AT1 and 9551_AT1 and 515_AT3 and 10476_AT2 and 521_AT1 and 10632_AT1 and 522_AT3) or (518_AT3 and 4905_AT1 and 515_AT3 and 522_AT2 and 10476_AT2 and 521_AT1 and 10632_AT1 and 9551_AT2) or (4905_AT1 and 515_AT2 and 10476_AT2 and 516_AT2 and 521_AT1 and 10632_AT1 and 9551_AT3 and 522_AT3) or (4905_AT1 and 515_AT3 and 522_AT1 and 516_AT2 and 521_AT1 and 10632_AT1 and 10476_AT1 and 9551_AT2) or (4905_AT1 and 515_AT3 and 10476_AT2 and 521_AT1 and 10632_AT1 and 517_AT2 and 9551_AT3 and 522_AT5) or (4905_AT1 and 9551_AT1 and 515_AT3 and 10476_AT2 and 516_AT2 and 521_AT1 and 10632_AT1 and 522_AT5) or (4905_AT1 and 9551_AT1 and 522_AT2 and 521_AT1 and 515_AT1 and 10632_AT1 and 10476_AT1 and 518_AT2) or (4905_AT1 and 10476_AT2 and 521_AT1 and 515_AT1 and 10632_AT1 and 517_AT2 and 9551_AT3 and 522_AT3) or (4905_AT1 and 515_AT2 and 516_AT2 and 521_AT1 and 10632_AT1 and 10476_AT1 and 522_AT5 and 9551_AT2) or (4905_AT1 and 516_AT1 and 9551_AT1 and 515_AT3 and 10476_AT2 and 521_AT1 and 10632_AT1 and 522_AT3) or (4905_AT1 and 9551_AT1 and 515_AT3 and 10476_AT2 and 521_AT1 and 10632_AT1 and 522_AT5 and 518_AT2) or (4905_AT1 and 515_AT3 and 10476_AT2 and 516_AT2 and 521_AT1 and 10632_AT1 and 9551_AT3 and 522_AT4) or (4905_AT1 and 516_AT1 and 9551_AT1 and 522_AT2 and 10476_AT2 and 521_AT1 and 515_AT1 and 10632_AT1) or (4905_AT1 and 515_AT3 and 521_AT1 and 10632_AT1 and 10476_AT1 and 517_AT2 and 522_AT4 and 9551_AT2) or (4905_AT1 and 515_AT3 and 10476_AT2 and 522_AT1 and 521_AT1 and 10632_AT1 and 9551_AT3 and 518_AT2) or (517_AT1 and 4905_AT1 and 522_AT2 and 10476_AT2 and 521_AT1 and 515_AT1 and 10632_AT1 and 9551_AT2) or (4905_AT1 and 516_AT1 and 515_AT2 and 10476_AT2 and 522_AT1 and 521_AT1 and 10632_AT1 and 9551_AT3) or (4905_AT1 and 515_AT3 and 10476_AT2 and 521_AT1 and 518_AT1 and 10632_AT1 and 9551_AT3 and 522_AT5) or (4905_AT1 and 515_AT3 and 10476_AT2 and 516_AT2 and 521_AT1 and 10632_AT1 and 522_AT4 and 9551_AT2) or (4905_AT1 and 9551_AT1 and 522_AT1 and 521_AT1 and 518_AT1 and 515_AT1 and 10632_AT1 and 10476_AT1) or (4905_AT1 and 521_AT1 and 515_AT1 and 10632_AT1 and 10476_AT1 and 517_AT2 and 522_AT4 and 9551_AT2) or (4905_AT1 and 516_AT1 and 9551_AT1 and 522_AT2 and 521_AT1 and 515_AT1 and 10632_AT1 and 10476_AT1) or (4905_AT1 and 515_AT3 and 10476_AT2 and 521_AT1 and 10632_AT1 and 517_AT2 and 9551_AT2 and 522_AT3) or (4905_AT1 and 9551_AT1 and 522_AT2 and 10476_AT2 and 521_AT1 and 518_AT1 and 515_AT1 and 10632_AT1) or (518_AT3 and 4905_AT1 and 522_AT2 and 515_AT2 and 10476_AT2 and 521_AT1 and 10632_AT1 and 9551_AT2) or (4905_AT1 and 515_AT3 and 10476_AT2 and 521_AT1 and 10632_AT1 and 522_AT5 and 518_AT2 and 9551_AT2) or (518_AT3 and 4905_AT1 and 10476_AT2 and 521_AT1 and 515_AT1 and 10632_AT1 and 522_AT4 and 9551_AT2) or (4905_AT1 and 516_AT1 and 9551_AT1 and 515_AT2 and 522_AT1 and 521_AT1 and 10632_AT1 and 10476_AT1) or (517_AT1 and 4905_AT1 and 515_AT3 and 521_AT1 and 10632_AT1 and 10476_AT1 and 522_AT4 and 9551_AT2) or (517_AT1 and 4905_AT1 and 9551_AT1 and 521_AT1 and 515_AT1 and 10632_AT1 and 10476_AT1 and 522_AT3) or (517_AT1 and 4905_AT1 and 515_AT3 and 10476_AT2 and 521_AT1 and 10632_AT1 and 522_AT4 and 9551_AT2) or (4905_AT1 and 9551_AT1 and 522_AT2 and 10476_AT2 and 516_AT2 and 521_AT1 and 515_AT1 and 10632_AT1) or (4905_AT1 and 521_AT1 and 515_AT1 and 10632_AT1 and 10476_AT1 and 9551_AT3 and 522_AT5 and 518_AT2) or (517_AT1 and 4905_AT1 and 9551_AT1 and 515_AT2 and 521_AT1 and 10632_AT1 and 10476_AT1 and 522_AT3) or (517_AT1 and 4905_AT1 and 515_AT2 and 521_AT1 and 10632_AT1 and 10476_AT1 and 522_AT5 and 9551_AT2) or (518_AT3 and 4905_AT1 and 515_AT3 and 521_AT1 and 10632_AT1 and 10476_AT1 and 9551_AT2 and 522_AT3) or (518_AT3 and 4905_AT1 and 9551_AT1 and 515_AT2 and 10476_AT2 and 521_AT1 and 10632_AT1 and 522_AT3) or (4905_AT1 and 515_AT2 and 10476_AT2 and 521_AT1 and 518_AT1 and 10632_AT1 and 522_AT4 and 9551_AT2) or (4905_AT1 and 522_AT2 and 10476_AT2 and 521_AT1 and 515_AT1 and 10632_AT1 and 518_AT2 and 9551_AT2) or (517_AT1 and 4905_AT1 and 10476_AT2 and 522_AT1 and 521_AT1 and 515_AT1 and 10632_AT1 and 9551_AT3) or (4905_AT1 and 515_AT2 and 522_AT1 and 521_AT1 and 10632_AT1 and 10476_AT1 and 9551_AT3 and 518_AT2) or (4905_AT1 and 9551_AT1 and 515_AT3 and 522_AT2 and 10476_AT2 and 521_AT1 and 10632_AT1 and 518_AT2) or (4905_AT1 and 10476_AT2 and 521_AT1 and 515_AT1 and 10632_AT1 and 522_AT4 and 518_AT2 and 9551_AT2) or (4905_AT1 and 9551_AT1 and 515_AT2 and 516_AT2 and 521_AT1 and 10632_AT1 and 10476_AT1 and 522_AT3) or (517_AT1 and 4905_AT1 and 9551_AT1 and 515_AT2 and 10476_AT2 and 521_AT1 and 10632_AT1 and 522_AT4) or (4905_AT1 and 515_AT3 and 521_AT1 and 518_AT1 and 10632_AT1 and 10476_AT1 and 9551_AT2 and 522_AT3) or (4905_AT1 and 9551_AT1 and 515_AT3 and 10476_AT2 and 521_AT1 and 10632_AT1 and 517_AT2 and 522_AT3) or (4905_AT1 and 515_AT2 and 10476_AT2 and 521_AT1 and 10632_AT1 and 518_AT2 and 9551_AT2 and 522_AT3) or (4905_AT1 and 9551_AT1 and 515_AT2 and 522_AT1 and 521_AT1 and 10632_AT1 and 10476_AT1 and 517_AT2) or (4905_AT1 and 522_AT1 and 516_AT2 and 521_AT1 and 515_AT1 and 10632_AT1 and 10476_AT1 and 9551_AT2) or (4905_AT1 and 516_AT1 and 522_AT2 and 515_AT2
(continued) and 521_AT1 and 10632_AT1 and 10476_AT1 and 9551_AT3) or (4905_AT1 and 9551_AT1 and 10476_AT2 and 522_AT1 and 521_AT1 and 518_AT1 and 515_AT1 and 10632_AT1) or (4905_AT1 and 516_AT1 and 9551_AT1 and 515_AT3 and 521_AT1 and 10632_AT1 and 10476_AT1 and 522_AT4) or (4905_AT1 and 9551_AT1 and 515_AT3 and 522_AT1 and 521_AT1 and 518_AT1 and 10632_AT1 and 10476_AT1) or (4905_AT1 and 10476_AT2 and 522_AT1 and 521_AT1 and 515_AT1 and 10632_AT1 and 517_AT2 and 9551_AT2) or (517_AT1 and 4905_AT1 and 9551_AT1 and 10476_AT2 and 521_AT1 and 515_AT1 and 10632_AT1 and 522_AT3) or (4905_AT1 and 516_AT1 and 9551_AT1 and 515_AT3 and 10476_AT2 and 521_AT1 and 10632_AT1 and 522_AT5) or (518_AT3 and 4905_AT1 and 515_AT2 and 10476_AT2 and 521_AT1 and 10632_AT1 and 522_AT4 and 9551_AT2) or (4905_AT1 and 515_AT3 and 521_AT1 and 518_AT1 and 10632_AT1 and 10476_AT1 and 9551_AT3 and 522_AT5) or (4905_AT1 and 9551_AT1 and 516_AT2 and 521_AT1 and 515_AT1 and 10632_AT1 and 10476_AT1 and 522_AT3) or (517_AT1 and 4905_AT1 and 9551_AT1 and 515_AT2 and 521_AT1 and 10632_AT1 and 10476_AT1 and 522_AT4) or (4905_AT1 and 9551_AT1 and 521_AT1 and 518_AT1 and 515_AT1 and 10632_AT1 and 10476_AT1 and 522_AT3) or (517_AT1 and 4905_AT1 and 515_AT3 and 10476_AT2 and 521_AT1 and 10632_AT1 and 9551_AT3 and 522_AT4) or (518_AT3 and 4905_AT1 and 515_AT3 and 10476_AT2 and 521_AT1 and 10632_AT1 and 9551_AT3 and 522_AT5) or (518_AT3 and 4905_AT1 and 9551_AT1 and 10476_AT2 and 521_AT1 and 515_AT1 and 10632_AT1 and 522_AT4) or (4905_AT1 and 516_AT1 and 522_AT2 and 515_AT2 and 10476_AT2 and 521_AT1 and 10632_AT1 and 9551_AT3) or (4905_AT1 and 516_AT1 and 9551_AT1 and 10476_AT2 and 522_AT1 and 521_AT1 and 515_AT1 and 10632_AT1) or (4905_AT1 and 9551_AT1 and 522_AT2 and 515_AT2 and 10476_AT2 and 521_AT1 and 518_AT1 and 10632_AT1) or (4905_AT1 and 516_AT1 and 515_AT2 and 522_AT1 and 521_AT1 and 10632_AT1 and 10476_AT1 and 9551_AT2) or (4905_AT1 and 522_AT2 and 515_AT2 and 10476_AT2 and 521_AT1 and 518_AT1 and 10632_AT1 and 9551_AT3) or (4905_AT1 and 515_AT2 and 521_AT1 and 10632_AT1 and 10476_AT1 and 517_AT2 and 522_AT5 and 9551_AT2) or (4905_AT1 and 515_AT2 and 521_AT1 and 518_AT1 and 10632_AT1 and 10476_AT1 and 9551_AT3 and 522_AT5) or (518_AT3 and 4905_AT1 and 9551_AT1 and 515_AT3 and 10476_AT2 and 522_AT1 and 521_AT1 and 10632_AT1) or (4905_AT1 and 9551_AT1 and 515_AT3 and 522_AT2 and 10476_AT2 and 521_AT1 and 518_AT1 and 10632_AT1) or (4905_AT1 and 9551_AT1 and 515_AT2 and 522_AT1 and 521_AT1 and 10632_AT1 and 10476_AT1 and 518_AT2) or (518_AT3 and 4905_AT1 and 522_AT2 and 521_AT1 and 515_AT1 and 10632_AT1 and 10476_AT1 and 9551_AT2) or (4905_AT1 and 515_AT3 and 522_AT2 and 516_AT2 and 521_AT1 and 10632_AT1 and 10476_AT1 and 9551_AT2) or (4905_AT1 and 9551_AT1 and 515_AT2 and 10476_AT2 and 521_AT1 and 10632_AT1 and 522_AT4 and 518_AT2) or (4905_AT1 and 516_AT1 and 515_AT3 and 522_AT2 and 521_AT1 and 10632_AT1 and 10476_AT1 and 9551_AT3) or (4905_AT1 and 515_AT2 and 10476_AT2 and 522_AT1 and 521_AT1 and 10632_AT1 and 517_AT2 and 9551_AT2) or (4905_AT1 and 10476_AT2 and 522_AT1 and 516_AT2 and 521_AT1 and 515_AT1 and 10632_AT1 and 9551_AT3) or (4905_AT1 and 10476_AT2 and 521_AT1 and 515_AT1 and 10632_AT1 and 517_AT2 and 9551_AT3 and 522_AT5) or (517_AT1 and 4905_AT1 and 515_AT3 and 10476_AT2 and 521_AT1 and 10632_AT1 and 9551_AT2 and 522_AT3) or (518_AT3 and 4905_AT1 and 9551_AT1 and 521_AT1 and 515_AT1 and 10632_AT1 and 10476_AT1 and 522_AT3) or (4905_AT1 and 516_AT1 and 515_AT3 and 522_AT2 and 10476_AT2 and 521_AT1 and 10632_AT1 and 9551_AT3) or (4905_AT1 and 516_AT1 and 9551_AT1 and 515_AT3 and 521_AT1 and 10632_AT1 and 10476_AT1 and 522_AT5) or (4905_AT1 and 515_AT2 and 522_AT1 and 521_AT1 and 10632_AT1 and 10476_AT1 and 518_AT2 and 9551_AT2) or (4905_AT1 and 515_AT3 and 10476_AT2 and 521_AT1 and 10632_AT1 and 517_AT2 and 522_AT4 and 9551_AT2) or (4905_AT1 and 521_AT1 and 515_AT1 and 10632_AT1 and 10476_AT1 and 517_AT2 and 9551_AT3 and 522_AT4) or (4905_AT1 and 9551_AT1 and 515_AT2 and 10476_AT2 and 521_AT1 and 518_AT1 and 10632_AT1 and 522_AT5) or (4905_AT1 and 9551_AT1 and 10476_AT2 and 521_AT1 and 518_AT1 and 515_AT1 and 10632_AT1 and 522_AT3) or (4905_AT1 and 9551_AT1 and 522_AT2 and 10476_AT2 and 521_AT1 and 515_AT1 and 10632_AT1 and 518_AT2) or (4905_AT1 and 515_AT3 and 522_AT2 and 521_AT1 and 10632_AT1 and 10476_AT1 and 517_AT2 and 9551_AT3) or (518_AT3 and 4905_AT1 and 10476_AT2 and 521_AT1 and 515_AT1 and 10632_AT1 and 9551_AT3 and 522_AT3) or (517_AT1 and 4905_AT1 and 515_AT2 and 521_AT1 and 10632_AT1 and 10476_AT1 and 9551_AT3 and 522_AT3) or (4905_AT1 and 515_AT3 and 10476_AT2 and 521_AT1 and 518_AT1 and 10632_AT1 and 9551_AT3 and 522_AT4) or (4905_AT1 and 9551_AT1 and 515_AT2 and 521_AT1 and 10632_AT1 and 10476_AT1 and 517_AT2 and 522_AT4) or (518_AT3 and 4905_AT1 and 515_AT2 and 522_AT1 and 521_AT1 and 10632_AT1 and 10476_AT1 and 9551_AT2) or (518_AT3 and 4905_AT1 and 521_AT1 and 515_AT1 and 10632_AT1 and 10476_AT1 and 522_AT5 and 9551_AT2) or (4905_AT1 and 515_AT2 and 516_AT2 and 521_AT1 and 10632_AT1 and 10476_AT1 and 522_AT4 and 9551_AT2) or (4905_AT1 and 515_AT3 and 10476_AT2 and 522_AT1 and 516_AT2 and 521_AT1 and 10632_AT1 and 9551_AT2) or (517_AT1 and 4905_AT1 and 10476_AT2 and 521_AT1 and 515_AT1 and 10632_AT1 and 9551_AT2 and 522_AT3) or (517_AT1 and 4905_AT1 and 9551_AT1 and 515_AT3 and 10476_AT2 and 521_AT1 and 10632_AT1 and 522_AT4) or (4905_AT1 and 515_AT3 and 516_AT2 and 521_AT1 and 10632_AT1 and 10476_AT1 and 9551_AT3 and 522_AT3) or (4905_AT1 and 516_AT1 and 9551_AT1 and 515_AT3 and 522_AT2 and 10476_AT2 and 521_AT1 and 10632_AT1) or (518_AT3 and 4905_AT1 and 522_AT2 and 515_AT2 and 521_AT1 and 10632_AT1 and 10476_AT1 and 9551_AT3) or (4905_AT1 and 515_AT2 and 10476_AT2 and 521_AT1 and 10632_AT1 and 517_AT2 and 9551_AT3 and 522_AT4) or (518_AT3 and 4905_AT1 and 515_AT3 and 522_AT2 and 521_AT1 and 10632_AT1 and 10476_AT1 and 9551_AT2) or (4905_AT1 and 9551_AT1 and 521_AT1 and 518_AT1 and 515_AT1 and 10632_AT1 and 10476_AT1 and 522_AT5) or (4905_AT1 and 515_AT3 and 522_AT2 and 10476_AT2 and 516_AT2 and 521_AT1 and 10632_AT1 and 9551_AT2) or (4905_AT1 and 516_AT1 and 521_AT1 and 515_AT1 and 10632_AT1 and 10476_AT1 and 9551_AT3 and 522_AT4) or (4905_AT1 and 9551_AT1 and 515_AT3 and 516_AT2 and 521_AT1 and 10632_AT1 and 10476_AT1 and 522_AT5) or (4905_AT1 and 9551_AT1 and 515_AT2 and 10476_AT2 and 516_AT2 and 521_AT1 and 10632_AT1 and 522_AT5) or (517_AT1 and 4905_AT1 and 515_AT3 and 521_AT1 and 10632_AT1 and 10476_AT1 and 9551_AT3 and 522_AT3)).